EMBL GEMs Lachnoanaerobaculum saburreum DNF00896: Vitamins and Cofactor Biosynthesis
Organism: Lachnoanaerobaculum saburreum DNF00896
3 reactions and 3 genes.
The model file names no subsystems; reactions are grouped by the subsystem or pathway that their identifiers have in BiGG, VMH, KEGG or MetaCyc, so a group may be only a fragment of its pathway.

1. 2C-methyl-D-erythritol 2,4 cyclodiphosphate dehydratase (MECDPDH4)
   2-C-methyl-D-erythritol 2,4-cyclodiphosphate + H+ + Ferredoxin (reduced form 4:2) -> 1-hydroxy-2-methyl-2-(E)-butenyl 4-diphosphate + H2O + Ferredoxin (oxidized form 4:2)  (cytosol)
   Genes: WP_060931059.1

2. 5,10-methylenetetrahydrofolate reductase (FADH2) (MTHFR), EC 1.7.99.5
   FADH2 + H+ + 5,10-Methylenetetrahydrofolate -> 5-Methyltetrahydrofolate + FAD  (cytosol)
   Genes: WP_060930542.1

3. Phosphopantothenate-cysteine ligase (PPNCL), EC 6.3.2.5
   D-4'-Phosphopantothenate + CTP + L-Cysteine -> N-((R)-4-Phosphopantothenoyl)-L-cysteine + CDP + H+ + Phosphate  (cytosol)
   Genes: WP_060930507.1